Gut microbiome atlas model msp_1344c: Selenocompound metabolism
Organism: Bacteroides acidifaciens (metagenomic species pangenome msp_1344c)
3 reactions.
The model file names no subsystems; reactions are grouped by the subsystem or pathway that their identifiers have in BiGG, VMH, KEGG or MetaCyc, so a group may be only a fragment of its pathway.

1. ATP:sulfate adenylyltransferase (rxn03373), EC 2.7.7.4
   ATP + Selenate <=> PPi + Adenylylselenate  (cytosol)

2. Selenocystathionine L-homocysteine-lyase (deaminating) (rxn03379), EC 4.4.1.8
   H2O + Selenocystathionine => NH3 + Pyruvate + Selenohomocysteine  (cytosol)

3. Hydrogen selenide:NADP+ oxidoreductase (rxn11571), EC 1.8.1.-
   3 NADPH + 3 H+ + Selenite => 3 H2O + 3 NADP + Selenide  (cytosol)